Sulfur relay system - Clostridioides difficile 630Derm
KEGG pathway pdf04122
Organism: Clostridioides difficile 630Derm (Prokaryotes > Bacteria > Clostridia > Clostridioides)
Genes are placed on KEGG's reference pathway by orthology. The organism may not use every step.
Class: Genetic Information Processing > Folding, sorting and degradation

Interactions and regulation (reference wiring, genes placed by orthology):
* Key: -> activation, -| inhibition, => induced expression, =| repressed expression, --- binding, -+- dissociation, ..> indirect effect, -/- lost interaction, ... state change.
* iscS1/iscS2 -> sseA
* CD630DERM_01210 [ynjE] is linked to iscS1/iscS2 (relation type not given)
* iscS1/iscS2 -> thiI
* thiI --- thiF
* thiS -> thiF

Genes:
* iscS1 (CD630DERM_07530): Cysteine desulfurase [K04487; EC 2.8.1.7]
* iscS2 (CD630DERM_12790): Cysteine desulfurase [K04487; EC 2.8.1.7]
* sseA (CD630DERM_15350): 3-mercaptopyruvate sulfurtransferase [K01011; EC 2.8.1.1, 2.8.1.2]
* mnmA (CD630DERM_12810): transfer RNA-specific 2-thiouridylase MnmA [K00566; EC 2.8.1.13]
* moaA (CD630DERM_17130): Molybdenum cofactor biosynthesis protein MoaA [K03639; EC 4.1.99.22]
* CD630DERM_01210: putative thiosulfate sulfurtransferase [K21028; EC 2.8.1.11]
* moaC (CD630DERM_17140): Molybdenum cofactor biosynthesis protein MoaC [K03637; EC 4.6.1.17]
* moaB (CD630DERM_17120): Molybdenum cofactor biosynthesis protein MoaB [K03831; EC 2.7.7.75]
* thiI (CD630DERM_07540): Thiamine biosynthesis protein ThiI [K03151; EC 2.8.1.4]
* thiS (CD630DERM_17021): Thiamine biosynthesis protein ThiS [K03154]
* thiF (CD630DERM_17030): Thiamine biosynthesis protein ThiF [K03148; EC 2.7.7.73]
